Pathway: Sulfur cycle - Pontibacter sp. SGAir0037
KEGG pathway pont01320
Organism: Pontibacter sp. SGAir0037 (Prokaryotes > Bacteria > Bacteroidota > Pontibacter)
Genes are placed on KEGG's reference pathway by orthology. The organism may not use every step.
Only part of this genome's gene assignments is listed here.
Class: Pathway map

Reactions
Adenylyl sulfate => 3'-Phosphoadenylyl sulfate. ATP + Adenylyl sulfate <=> ADP + 3'-Phosphoadenylyl sulfate (R00509, EC 2.7.1.25). Catalysed by adenylylsulfate kinase: cysC (C1N53_00380).
3'-Phosphoadenylyl sulfate => Sulfite. Thioredoxin + 3'-Phosphoadenylyl sulfate <=> Thioredoxin disulfide + Sulfite + Adenosine 3',5'-bisphosphate (R02021, EC 1.8.4.8). Catalysed by phosphoadenosine phosphosulfate reductase: C1N53_12865.
Hydrogen sulfide => L-Cysteine. O-Acetyl-L-serine + Hydrogen sulfide <=> L-Cysteine + Acetate (R00897, EC 2.5.1.47). Catalysed by cysteine synthase: cysK (C1N53_21895).

Modules complete in this genome
Cysteine biosynthesis, serine => cysteine (M00021)
